# De Novo Triacylglycerol Biosynthesis TG(20:5(5Z,8Z,11Z,14Z,17Z)/22:0/20:5(5Z,8Z,11Z,14Z,17Z)) (SMP0026026, PW026901)

Organism: Homo sapiens
Category: Metabolite Pathway / Metabolic

## Summary
A triglyceride (TG, triacylglycerol, TAG, or triacylglyceride) is an ester derived from glycerol and three fatty acids. Triglycerides are the main constituents of body fat in humans and other animals, as well as vegetable fat. They are also present in the blood to enable the bidirectional transference of adipose fat and blood glucose from the liver, and are a major component of human skin oils. (Wikipedia) De novo biosynthesis of triglycerides is also known as the phosphatidic acid pathway, and it is mainly associated with the liver and adipose tissue. All membrane-localized enzymes are coloured dark green in the image. First, dihydroxyacetone phosphate (or glycerone phosphate) from glycolysis is used by the cytosolic enzyme glycerol-3-phosphate dehydrogenase [NAD(+)] to synthesize sn-glycerol 3-phosphate. Second, the mitochondrial outer membrane enzyme glycerol-3-phosphate acyltransferase esterifies an acyl-group to the sn-1 position of sn-glycerol 3-phosphate to form 1-acyl-sn-glycerol 3-phosphate (lysophosphatidic acid or LPA). The next three steps are localized to the endoplasmic reticulum membrane. The enzyme 1-acyl-sn-glycerol-3-phosphate acyltransferase converts LPA into phosphatidic acid (1,2-diacyl-sn-glycerol 3-phosphate) by esterifying an acyl-group to the sn-2 position of the glycerol backbone. Next, magnesium-dependent phosphatidate phosphatase catalyzes the conversion of phosphatidic acid into diacylglycerol. Last, the enzyme diacylglycerol O-acyltransferase synthesizes triacylglycerol from diacylglycerol and a fatty acyl-CoA.

## Proteins
Glycerol-3-phosphate acyltransferase 1, mitochondrial (GPAM, Q9HCL2); Glycerol-3-phosphate dehydrogenase [NAD(+)], cytoplasmic (GPD1, P21695); 1-acyl-sn-glycerol-3-phosphate acyltransferase alpha (AGPAT1, Q99943); Diacylglycerol O-acyltransferase 1 (DGAT1, O75907); Phosphatidate phosphatase LPIN1 (LPIN1, Q14693)

## Metabolites
Coenzyme A; DG(20:5(5Z,8Z,11Z,14Z,17Z)/22:0/0:0); Dihydroxyacetone phosphate; Docosanoyl-CoA; Eicosapentaenoyl-CoA; Glycerol 3-phosphate; Hydrogen Ion; LPA(20:5(5Z,8Z,11Z,14Z,17Z)/0:0); NAD; NADH; PA(20:5(5Z,8Z,11Z,14Z,17Z)/22:0); Phosphate; TG(20:5(5Z,8Z,11Z,14Z,17Z)/22:0/20:5(5Z,8Z,11Z,14Z,17Z)); Water

## Steps
1. NADH + Dihydroxyacetone phosphate + Hydrogen Ion => NAD + Glycerol 3-phosphate; enzyme: Glycerol-3-phosphate dehydrogenase [NAD(+)], cytoplasmic (GPD1)
2. Eicosapentaenoyl-CoA + Glycerol 3-phosphate => Coenzyme A + LPA(20:5(5Z,8Z,11Z,14Z,17Z)/0:0); enzyme: Glycerol-3-phosphate acyltransferase 1, mitochondrial (GPAM)
3. Docosanoyl-CoA + LPA(20:5(5Z,8Z,11Z,14Z,17Z)/0:0) => Coenzyme A + PA(20:5(5Z,8Z,11Z,14Z,17Z)/22:0); enzyme: 1-acyl-sn-glycerol-3-phosphate acyltransferase alpha (AGPAT1)
4. Water + PA(20:5(5Z,8Z,11Z,14Z,17Z)/22:0) => DG(20:5(5Z,8Z,11Z,14Z,17Z)/22:0/0:0) + Phosphate; enzyme: Phosphatidate phosphatase LPIN1 (LPIN1)
5. DG(20:5(5Z,8Z,11Z,14Z,17Z)/22:0/0:0) + Eicosapentaenoyl-CoA => Coenzyme A + TG(20:5(5Z,8Z,11Z,14Z,17Z)/22:0/20:5(5Z,8Z,11Z,14Z,17Z)); enzyme: Diacylglycerol O-acyltransferase 1 (DGAT1)

## Linked pathways
Glycolysis via Dihydroxyacetone phosphate

## References
PMID 18238778, PMID 21873652, PMID 16214399, PMID 8944226, PMID 24549054, PMID 7772607, PMID 14702039, PMID 17974005